Cardiolipin Biosynthesis CL(20:4(5Z,8Z,11Z,14Z)/18:2(9Z,12Z)/22:6(4Z,7Z,10Z,13Z,16Z,19Z)/22:6(4Z,7Z,10Z,13Z,16Z,19Z)) (SMP0072113, PW073129)

Organism: Mus musculus
Category: Metabolic

Summary
Cardiolipin (CL) is an important component of the inner mitochondrial membrane where it constitutes about 20% of the total lipid composition. It is essential for the optimal function of numerous enzymes that are involved in mitochondrial energy metabolism (Wikipedia). Cardiolipin biosynthesis occurs mainly in the mitochondria, but there also exists an alternative synthesis route for CDP-diacylglycerol that takes place in the endoplasmic reticulum. This second route may supplement this pathway. All membrane-localized enzymes are coloured dark green in the image. First, dihydroxyacetone phosphate (or glycerone phosphate) from glycolysis is used by the cytosolic enzyme glycerol-3-phosphate dehydrogenase [NAD(+)] to synthesize sn-glycerol 3-phosphate. Second, the mitochondrial outer membrane enzyme glycerol-3-phosphate acyltransferase esterifies an acyl-group to the sn-1 position of sn-glycerol 3-phosphate to form 1-acyl-sn-glycerol 3-phosphate (lysophosphatidic acid or LPA). Third, the enzyme 1-acyl-sn-glycerol-3-phosphate acyltransferase converts LPA into phosphatidic acid (PA or 1,2-diacyl-sn-glycerol 3-phosphate) by esterifying an acyl-group to the sn-2 position of the glycerol backbone. PA is then transferred to the inner mitochondrial membrane to continue cardiolipin synthesis. Fourth, magnesium-dependent phosphatidate cytidylyltransferase catalyzes the conversion of PA into CDP-diacylglycerol. Fifth, CDP-diacylglycerol--glycerol-3-phosphate 3-phosphatidyltransferase synthesizes phosphatidylglycerophosphate (PGP). Sixth, phosphatidylglycerophosphatase and protein-tyrosine phosphatase dephosphorylates PGP to form phosphatidylglycerol (PG). Last, cardiolipin synthase catalyzes the synthesis of cardiolipin by transferring a phosphatidyl group from a second CDP-diacylglycerol to PG. It requires a divalent metal cation cofactor.

Proteins
Glycerol-3-phosphate acyltransferase 1, mitochondrial (Gpam, Q61586); Phosphatidylglycerophosphatase and protein-tyrosine phosphatase 1 (Ptpmt1, Q66GT5); CDP-diacylglycerol--glycerol-3-phosphate 3-phosphatidyltransferase, mitochondrial (Pgs1, Q8BHF7); Phosphatidate cytidylyltransferase 2 (Cds2, Q99L43); 1-acyl-sn-glycerol-3-phosphate acyltransferase epsilon (Agpat5, Q9D1E8); Cardiolipin synthase (CMP-forming) (Crls1, Q80ZM8); Glycerol-3-phosphate dehydrogenase [NAD(+)], cytoplasmic (Gpd1, P13707)

Metabolites
Arachidonyl-CoA; CDP-DG(20:4(5Z,8Z,11Z,14Z)/18:2(9Z,12Z)); CDP-DG(22:6(4Z,7Z,10Z,13Z,16Z,19Z)/22:6(4Z,7Z,10Z,13Z,16Z,19Z)); CL(20:4(5Z,8Z,11Z,14Z)/18:2(9Z,12Z)/22:6(4Z,7Z,10Z,13Z,16Z,19Z)/22:6(4Z,7Z,10Z,13Z,16Z,19Z)); Coenzyme A; Cytidine monophosphate; Cytidine triphosphate; Dihydroxyacetone phosphate; Glycerol 3-phosphate; Hydrogen Ion; LPA(20:4(5Z,8Z,11Z,14Z)/0:0); Linoleoyl-CoA; NAD; NADH; PA(20:4(5Z,8Z,11Z,14Z)/18:2(9Z,12Z)); PG(20:4(5Z,8Z,11Z,14Z)/18:2(9Z,12Z)); PGP(20:4(5Z,8Z,11Z,14Z)/18:2(9Z,12Z)); Phosphate; Pyrophosphate; Water

Reactions and transport
1. NADH + Dihydroxyacetone phosphate + Hydrogen Ion => NAD + Glycerol 3-phosphate; catalyst: Glycerol-3-phosphate dehydrogenase [NAD(+)], cytoplasmic (Gpd1)
2. Arachidonyl-CoA + Glycerol 3-phosphate => Coenzyme A + LPA(20:4(5Z,8Z,11Z,14Z)/0:0); catalyst: Glycerol-3-phosphate acyltransferase 1, mitochondrial (Gpam)
3. Linoleoyl-CoA + LPA(20:4(5Z,8Z,11Z,14Z)/0:0) => PA(20:4(5Z,8Z,11Z,14Z)/18:2(9Z,12Z)) + Coenzyme A; catalyst: 1-acyl-sn-glycerol-3-phosphate acyltransferase epsilon (Agpat5)
4. Transport: PA(20:4(5Z,8Z,11Z,14Z)/18:2(9Z,12Z)) [Mitochondrial Outer Membrane] => PA(20:4(5Z,8Z,11Z,14Z)/18:2(9Z,12Z)) [Mitochondrial Inner Membrane]
5. PA(20:4(5Z,8Z,11Z,14Z)/18:2(9Z,12Z)) + Cytidine triphosphate => CDP-DG(20:4(5Z,8Z,11Z,14Z)/18:2(9Z,12Z)) + Pyrophosphate; catalyst: Phosphatidate cytidylyltransferase 2 (Cds2); EC 2.7.7.41
6. CDP-DG(20:4(5Z,8Z,11Z,14Z)/18:2(9Z,12Z)) + Glycerol 3-phosphate => Cytidine monophosphate + PGP(20:4(5Z,8Z,11Z,14Z)/18:2(9Z,12Z)); catalyst: CDP-diacylglycerol--glycerol-3-phosphate 3-phosphatidyltransferase, mitochondrial (Pgs1); EC 2.7.8.5
7. Water + PGP(20:4(5Z,8Z,11Z,14Z)/18:2(9Z,12Z)) => PG(20:4(5Z,8Z,11Z,14Z)/18:2(9Z,12Z)) + Phosphate; catalyst: Phosphatidylglycerophosphatase and protein-tyrosine phosphatase 1 (Ptpmt1)
8. PG(20:4(5Z,8Z,11Z,14Z)/18:2(9Z,12Z)) + CDP-DG(22:6(4Z,7Z,10Z,13Z,16Z,19Z)/22:6(4Z,7Z,10Z,13Z,16Z,19Z)) => Cytidine monophosphate + CL(20:4(5Z,8Z,11Z,14Z)/18:2(9Z,12Z)/22:6(4Z,7Z,10Z,13Z,16Z,19Z)/22:6(4Z,7Z,10Z,13Z,16Z,19Z)); catalyst: Cardiolipin synthase (CMP-forming) (Crls1)

Linked pathways
Glycolysis via Dihydroxyacetone phosphate